Pathway: Biosynthesis of cofactors - Burkholderia pseudomallei MSHR520 (part 2 of 2)
KEGG pathway bpsd01240
Organism: Burkholderia pseudomallei MSHR520 (Prokaryotes > Bacteria > Betaproteobacteria > Burkholderia)
Derived from the reference map by orthology, which does not show that the pathway is active here.

[Cobalamin biosynthesis, anaerobic, uroporphyrinogen III => sirohydrochlorin => cobyrinate a,c-diamide (module M00924, partly present)]
11) Cobalt-precorrin 7 => Cobalt-precorrin 8. Cobalt-precorrin 7 + S-Adenosyl-L-methionine <=> Cobalt-precorrin 8 + S-Adenosyl-L-homocysteine (R07775, EC 2.1.1.289). Catalysed by precorrin-6B C5,15-methyltransferase / cobalt-precorrin-6B C5,C15-methyltransferase: cbiT.
12) Cobalt-precorrin 8 <=> Cobyrinate (R05814, EC 5.4.99.60). Catalysed by precorrin-8X/cobalt-precorrin-8 methylmutase: BBX_2221.
13) Cobyrinate => Cob(II)yrinate a,c diamide. Cobyrinate + 2 L-Glutamine + 2 ATP + 2 H2O <=> Cob(II)yrinate a,c diamide + 2 L-Glutamate + 2 ADP + 2 Orthophosphate (R05815, EC 6.3.5.11). Catalysed by cobyrinic acid a,c-diamide synthase: BBX_2234.

[Cobalamin biosynthesis, aerobic, uroporphyrinogen III => precorrin 2 => cobyrinate a,c-diamide (module M00925, partly present)]
1) Uroporphyrinogen III => Precorrin 2. Reaction R03194 (cobA, BBX_2964), as in step 1 of module M00924.
2) Precorrin 2 => Precorrin 3A. S-Adenosyl-L-methionine + Precorrin 2 <=> S-Adenosyl-L-homocysteine + Precorrin 3A + H+ (R03948, EC 2.1.1.130). Catalysed by precorrin-2/cobalt-factor-2 C20-methyltransferase: cobI.
3) Precorrin 3A => Precorrin 3B. Precorrin 3A + Oxygen + NADH + H+ <=> Precorrin 3B + NAD+ + H2O (R05217, EC 1.14.13.83). Catalysed by precorrin-3B synthase: cobG (BBX_2220).
4) Precorrin 3B => Precorrin 4. S-Adenosyl-L-methionine + Precorrin 3B <=> S-Adenosyl-L-homocysteine + Precorrin 4 (R05180, EC 2.1.1.131). Catalysed by cobalt-precorrin 5A hydrolase / cobalt-factor III methyltransferase / precorrin-3B C17-methyltransferase: cobJ.
5) Precorrin 4 => Precorrin 5. S-Adenosyl-L-methionine + Precorrin 4 <=> S-Adenosyl-L-homocysteine + Precorrin 5 (R05181, EC 2.1.1.133). Catalysed by precorrin-4/cobalt-precorrin-4 C11-methyltransferase: cobM.
6) Precorrin 5 => Precorrin 6X. Reaction R05219. No gene is listed for this step.
7) Precorrin 6X => Precorrin 6Y. Precorrin 6Y + NADP+ <=> Precorrin 6X + NADPH + H+ (R05150, EC 1.3.1.54). Catalysed by precorrin-6A/cobalt-precorrin-6A reductase: BBX_2217.
8) Precorrin 6Y => Precorrin 8X. 2 S-Adenosyl-L-methionine + Precorrin 6Y <=> 2 S-Adenosyl-L-homocysteine + Precorrin 8X + CO2 (R05149, EC 2.1.1.132). Catalysed by precorrin-6B C5,15-methyltransferase / cobalt-precorrin-6B C5,C15-methyltransferase: cbiT.
9) Precorrin 8X <=> Hydrogenobyrinate (R05177, EC 5.4.99.61). Catalysed by precorrin-8X/cobalt-precorrin-8 methylmutase: BBX_2221.
10) Hydrogenobyrinate => Hydrogenobyrinate a,c diamide. Hydrogenobyrinate + 2 L-Glutamine + 2 ATP + 2 H2O <=> Hydrogenobyrinate a,c diamide + 2 Orthophosphate + 2 L-Glutamate + 2 ADP (R05224, EC 6.3.5.9). Catalysed by cobyrinic acid a,c-diamide synthase: BBX_2234.
11) Hydrogenobyrinate a,c diamide => Cob(II)yrinate a,c diamide. Hydrogenobyrinate a,c diamide + Cobalt ion + ATP + H2O <=> Cob(II)yrinate a,c diamide + Orthophosphate + ADP + H+ (R05227, EC 6.6.1.2). Catalysed by cobaltochelatase CobN: cobN (BBX_2229).

[Pimeloyl-ACP biosynthesis, BioC-BioH pathway, malonyl-ACP => pimeloyl-ACP (module M00572, partly present)]
1) Malonyl-[acyl-carrier protein] => Malonyl-[acp] methyl ester. S-Adenosyl-L-methionine + Malonyl-[acyl-carrier protein] <=> S-Adenosyl-L-homocysteine + Malonyl-[acp] methyl ester (R09543, EC 2.1.1.197). Catalysed by malonyl-CoA O-methyltransferase: BBX_3479.
2) Malonyl-[acp] methyl ester => 3-Ketoglutaryl-[acp] methyl ester. Malonyl-[acp] methyl ester + Malonyl-[acyl-carrier protein] <=> 3-Ketoglutaryl-[acp] methyl ester + CO2 + Acyl-carrier protein (R10115, EC 2.3.1.179). Catalysed by 3-oxoacyl-[acyl-carrier-protein] synthase II: fabF (BBX_1404).
3) 3-Ketoglutaryl-[acp] methyl ester => 3-Hydroxyglutaryl-[acp] methyl ester. 3-Ketoglutaryl-[acp] methyl ester + NADPH + H+ <=> 3-Hydroxyglutaryl-[acp] methyl ester + NADP+ (R10116, EC 1.1.1.100). Catalysed by 3-oxoacyl-[acyl-carrier protein] reductase: fabG (BBX_1402), BBX_2803, BBX_2961, BBX_3709, BBX_5835, BBX_5994.
4) 3-Hydroxyglutaryl-[acp] methyl ester => Enoylglutaryl-[acp] methyl ester. 3-Hydroxyglutaryl-[acp] methyl ester <=> Enoylglutaryl-[acp] methyl ester + H2O (R10117, EC 4.2.1.59). Catalysed by 3-hydroxyacyl-[acyl-carrier-protein] dehydratase: fabZ (BBX_1800).
5) Enoylglutaryl-[acp] methyl ester => Glutaryl-[acp] methyl ester. Enoylglutaryl-[acp] methyl ester + NADPH + H+ <=> Glutaryl-[acp] methyl ester + NADP+ (R10118, EC 1.3.1.10). Catalysed by enoyl-[acyl-carrier protein] reductase I: fabI (BBX_1740), fabI (BBX_5795).
6) Glutaryl-[acp] methyl ester => 3-Ketopimeloyl-[acp] methyl ester. Glutaryl-[acp] methyl ester + Malonyl-[acyl-carrier protein] <=> 3-Ketopimeloyl-[acp] methyl ester + CO2 + Acyl-carrier protein (R10119, EC 2.3.1.179). Catalysed by 3-oxoacyl-[acyl-carrier-protein] synthase II: fabF.
7) 3-Ketopimeloyl-[acp] methyl ester => 3-Hydroxypimeloyl-[acp] methyl ester. 3-Ketopimeloyl-[acp] methyl ester + NADPH + H+ <=> 3-Hydroxypimeloyl-[acp] methyl ester + NADP+ (R10120, EC 1.1.1.100). Catalysed by 3-oxoacyl-[acyl-carrier protein] reductase: fabG, BBX_2803, BBX_2961, BBX_3709, BBX_5835, BBX_5994.
8) 3-Hydroxypimeloyl-[acp] methyl ester => Enoylpimeloyl-[acp] methyl ester. 3-Hydroxypimeloyl-[acp] methyl ester <=> Enoylpimeloyl-[acp] methyl ester + H2O (R10121, EC 4.2.1.59). Catalysed by 3-hydroxyacyl-[acyl-carrier-protein] dehydratase: fabZ.
9) Enoylpimeloyl-[acp] methyl ester => Pimeloyl-[acyl-carrier protein] methyl ester. Enoylpimeloyl-[acp] methyl ester + NADPH + H+ <=> Pimeloyl-[acyl-carrier protein] methyl ester + NADP+ (R10122, EC 1.3.1.10). Catalysed by enoyl-[acyl-carrier protein] reductase I: fabI.
10) Pimeloyl-[acyl-carrier protein] methyl ester => Pimeloyl-[acyl-carrier protein]. Reaction R09725. No gene is listed for this step.

[Riboflavin biosynthesis, plants and bacteria, GTP => riboflavin/FMN/FAD (module M00125, partly present)]
1) GTP => 2,5-Diamino-6-(5-phospho-D-ribosylamino)pyrimidin-4(3H)-one. GTP + 4 H2O <=> Formate + 2,5-Diamino-6-(5-phospho-D-ribosylamino)pyrimidin-4(3H)-one + 2 Orthophosphate (R00425, EC 3.5.4.25). Catalysed by GTP cyclohydrolase II: BBX_3573, ribA (BBX_6012); 3,4-dihydroxy 2-butanone 4-phosphate synthase / GTP cyclohydrolase II: ribB (BBX_1220).
2) 2,5-Diamino-6-(5-phospho-D-ribosylamino)pyrimidin-4(3H)-one => 5-Amino-6-(5'-phosphoribosylamino)uracil. 2,5-Diamino-6-(5-phospho-D-ribosylamino)pyrimidin-4(3H)-one + H2O <=> 5-Amino-6-(5'-phosphoribosylamino)uracil + Ammonia (R03459, EC 3.5.4.26). Catalysed by diaminohydroxyphosphoribosylaminopyrimidine deaminase / 5-amino-6-(5-phosphoribosylamino)uracil reductase: ribD (BBX_1223), ribD (BBX_3577).
3) 5-Amino-6-(5'-phosphoribosylamino)uracil => 5-Amino-6-(5'-phospho-D-ribitylamino)uracil. 5-Amino-6-(5'-phospho-D-ribitylamino)uracil + NADP+ <=> 5-Amino-6-(5'-phosphoribosylamino)uracil + NADPH + H+ (R03458, EC 1.1.1.193). Catalysed by diaminohydroxyphosphoribosylaminopyrimidine deaminase / 5-amino-6-(5-phosphoribosylamino)uracil reductase: ribD.
4) 5-Amino-6-(5'-phospho-D-ribitylamino)uracil => 5-Amino-6-(1-D-ribitylamino)uracil. Reaction R07280. No gene is listed for this step.
5) New starting compound: D-Ribulose 5-phosphate => L-3,4-Dihydroxybutan-2-one 4-phosphate. D-Ribulose 5-phosphate <=> L-3,4-Dihydroxybutan-2-one 4-phosphate + Formate (R07281, EC 4.1.99.12). Catalysed by 3,4-dihydroxy 2-butanone 4-phosphate synthase: ribB (BBX_3273); 3,4-dihydroxy 2-butanone 4-phosphate synthase / GTP cyclohydrolase II: ribB.
6) 5-Amino-6-(1-D-ribitylamino)uracil + L-3,4-Dihydroxybutan-2-one 4-phosphate => 6,7-Dimethyl-8-(D-ribityl)lumazine. 5-Amino-6-(1-D-ribitylamino)uracil + L-3,4-Dihydroxybutan-2-one 4-phosphate <=> 6,7-Dimethyl-8-(D-ribityl)lumazine + 2 H2O + Orthophosphate (R04457, EC 2.5.1.78). Catalysed by 6,7-dimethyl-8-ribityllumazine synthase: ribH (BBX_1219).
7) 6,7-Dimethyl-8-(D-ribityl)lumazine => Riboflavin. 2 6,7-Dimethyl-8-(D-ribityl)lumazine <=> Riboflavin + 5-Amino-6-(1-D-ribitylamino)uracil (R00066, EC 2.5.1.9). Catalysed by riboflavin synthase: ribE (BBX_1222).
8) Riboflavin => FMN. ATP + Riboflavin <=> ADP + FMN (R00549, EC 2.7.1.26). Catalysed by riboflavin kinase / FMN adenylyltransferase: ribF (BBX_3063).
9) FMN => FAD. ATP + FMN <=> Diphosphate + FAD (R00161, EC 2.7.7.2). Catalysed by riboflavin kinase / FMN adenylyltransferase: ribF.

[Heme biosynthesis, bacteria, glutamyl-tRNA => coproporphyrin III => heme (module M00926, partly present)]
1) L-Glutamyl-tRNA(Glu) => (S)-4-Amino-5-oxopentanoate. Reaction R04109 (hemA), as in step 2 of module M00121.
2) (S)-4-Amino-5-oxopentanoate => 5-Aminolevulinate. Reaction R02272 (hemL, BBX_4806), as in step 3 of module M00121.
3) 5-Aminolevulinate => Porphobilinogen. Reaction R00036 (BBX_606), as in step 4 of module M00121.
4) Porphobilinogen => Hydroxymethylbilane. Reaction R00084 (hemC), as in step 5 of module M00121.
5) Hydroxymethylbilane => Uroporphyrinogen III. Reaction R03165 (BBX_2964), as in step 6 of module M00121.
6) Uroporphyrinogen III => Coproporphyrinogen III. Reaction R03197 (hemE), as in step 7 of module M00121.
7) Coproporphyrinogen III => Coproporphyrin III. Coproporphyrinogen III + 3 Oxygen <=> Coproporphyrin III + 3 Hydrogen peroxide (R04178, EC 1.3.3.15). Catalysed by protoporphyrinogen/coproporphyrinogen III oxidase: BBX_3735.
8) Coproporphyrin III => Fe-coproporphyrin III. Fe-coproporphyrin III + 2 H+ <=> Coproporphyrin III + Fe2+ (R11329, EC 4.99.1.9). Catalysed by protoporphyrin/coproporphyrin ferrochelatase: hemH.
9) Fe-coproporphyrin III => Heme. Reaction R11522. No gene is listed for this step.

[NAD biosynthesis, tryptophan => quinolinate => NAD (module M00912, partly present)]
1) L-Tryptophan => L-Formylkynurenine. L-Tryptophan + Oxygen <=> L-Formylkynurenine (R00678, EC 1.13.11.11). Catalysed by tryptophan 2,3-dioxygenase: kynA (BBX_3127).
2) L-Formylkynurenine => L-Kynurenine. L-Formylkynurenine + H2O <=> Formate + L-Kynurenine (R01959, EC 3.5.1.9). Catalysed by arylformamidase: BBX_2532; arylformamidase: kynB (BBX_3125).
3) L-Kynurenine => 3-Hydroxy-L-kynurenine. Reaction R01960. No gene is listed for this step.
4) 3-Hydroxy-L-kynurenine => 3-Hydroxyanthranilate. 3-Hydroxy-L-kynurenine + H2O <=> 3-Hydroxyanthranilate + L-Alanine (R02668, EC 3.7.1.3). Catalysed by kynureninase: kynU (BBX_3126).
5) 3-Hydroxyanthranilate => 2-Amino-3-carboxymuconate semialdehyde. Reaction R02665. No gene is listed for this step.
6) 2-Amino-3-carboxymuconate semialdehyde => Quinolinate. Quinolinate + H2O <=> 2-Amino-3-carboxymuconate semialdehyde (R04293). Non-enzymatic.
7) Quinolinate => Nicotinate D-ribonucleotide. Reaction R03348 (nadC), as in step 3 of module M00115.
8) Nicotinate D-ribonucleotide => Deamino-NAD+. Reaction R03005 (BBX_2808), as in step 4 of module M00115.
9) Deamino-NAD+ => NAD+. Reaction R00189 (nadE), as in step 5 of module M00115. Alternatively: Reaction R00257 (nadE), as in step 5 of module M00115.

[De novo pyrimidine biosynthesis, glutamine (+ PRPP) => UMP (module M00051, partly present)]
1) L-Glutamine => Carbamoyl phosphate. 2 ATP + L-Glutamine + HCO3- + H2O <=> 2 ADP + Orthophosphate + L-Glutamate + Carbamoyl phosphate (R00575, EC 6.3.5.5). Catalysed by carbamoyl-phosphate synthase large subunit: carB (BBX_2605); carbamoyl-phosphate synthase small subunit: carA (BBX_2607).
2) Carbamoyl phosphate => N-Carbamoyl-L-aspartate. Carbamoyl phosphate + L-Aspartate <=> Orthophosphate + N-Carbamoyl-L-aspartate (R01397, EC 2.1.3.2). Catalysed by aspartate carbamoyltransferase catalytic subunit: pyrB (BBX_1155), pyrB (BBX_3654).
3) N-Carbamoyl-L-aspartate => (S)-Dihydroorotate. (S)-Dihydroorotate + H2O <=> N-Carbamoyl-L-aspartate (R01993, EC 3.5.2.3). Catalysed by dihydroorotase: pyrC (BBX_1156), pyrC (BBX_4042), pyrC (BBX_926).
4) (S)-Dihydroorotate => Orotate. (S)-Dihydroorotate + Quinone <=> Orotate + Hydroquinone (R01868, EC 1.3.5.2). Catalysed by dihydroorotate dehydrogenase: pyrD (BBX_2336).
5) Orotate + 5-Phospho-alpha-D-ribose 1-diphosphate => Orotidine 5'-phosphate. Orotidine 5'-phosphate + Diphosphate <=> Orotate + 5-Phospho-alpha-D-ribose 1-diphosphate (R01870, EC 2.4.2.10). Catalysed by orotate phosphoribosyltransferase: pyrE (BBX_535).
6) Orotidine 5'-phosphate => UMP. Orotidine 5'-phosphate <=> UMP + CO2 (R00965, EC 4.1.1.23). Catalysed by orotidine-5'-phosphate decarboxylase: pyrF (BBX_874).

[Thiamine biosynthesis, prokaryotes, AIR (+ DXP/glycine) => TMP/TPP (module M00895, partly present)]
1) Sulfur-carrier protein => Adenylyl-[sulfur-carrier protein]. Reaction R07459. No gene is listed for this step.
2) Adenylyl-[sulfur-carrier protein] => Thiocarboxy-[sulfur-carrier protein]. Reaction R07461. No gene is listed for this step.
3) New starting compound: Glycine => Iminoglycine. Glycine + Oxygen <=> Iminoglycine + Hydrogen peroxide (R07463, EC 1.4.3.19). Catalysed by glycine oxidase: BBX_637.
4) 1-Deoxy-D-xylulose 5-phosphate + Iminoglycine + Thiocarboxy-[sulfur-carrier protein] => 2-[(2R,5Z)-2-Carboxy-4-methylthiazol-5(2H)-ylidene]ethyl phosphate. 1-Deoxy-D-xylulose 5-phosphate + Iminoglycine + Thiocarboxy-[sulfur-carrier protein] <=> 2-[(2R,5Z)-2-Carboxy-4-methylthiazol-5(2H)-ylidene]ethyl phosphate + Sulfur-carrier protein + 2 H2O (R10247, EC 2.8.1.10). Catalysed by thiazole synthase: BBX_639.
5) 2-[(2R,5Z)-2-Carboxy-4-methylthiazol-5(2H)-ylidene]ethyl phosphate => 2-(2-Carboxy-4-methylthiazol-5-yl)ethyl phosphate. Reaction R09977. No gene is listed for this step.
6) New starting compound: Aminoimidazole ribotide => 4-Amino-2-methyl-5-(phosphooxymethyl)pyrimidine. Aminoimidazole ribotide + S-Adenosyl-L-methionine <=> 4-Amino-2-methyl-5-(phosphooxymethyl)pyrimidine + 5'-Deoxyadenosine + L-Methionine + Formate + CO (R03472, EC 4.1.99.17). Catalysed by phosphomethylpyrimidine synthase: thiC (BBX_2672).
7) 4-Amino-2-methyl-5-(phosphooxymethyl)pyrimidine => 4-Amino-5-hydroxymethyl-2-methylpyrimidine diphosphate. ATP + 4-Amino-2-methyl-5-(phosphooxymethyl)pyrimidine <=> ADP + 4-Amino-5-hydroxymethyl-2-methylpyrimidine diphosphate (R04509, EC 2.7.4.7). Catalysed by hydroxymethylpyrimidine/phosphomethylpyrimidine kinase: BBX_1149, thiD (BBX_1768), thiD (BBX_6233).
8) 4-Amino-5-hydroxymethyl-2-methylpyrimidine diphosphate + 2-(2-Carboxy-4-methylthiazol-5-yl)ethyl phosphate => Thiamin monophosphate. 4-Amino-5-hydroxymethyl-2-methylpyrimidine diphosphate + 2-(2-Carboxy-4-methylthiazol-5-yl)ethyl phosphate <=> Thiamin monophosphate + Diphosphate + CO2 (R10712, EC 2.5.1.3). Catalysed by thiamine-phosphate pyrophosphorylase: thiE (BBX_640).
9) Thiamin monophosphate => Thiamin diphosphate. ATP + Thiamin monophosphate <=> ADP + Thiamin diphosphate (R00617, EC 2.7.4.16). Catalysed by thiamine-monophosphate kinase: thiL (BBX_877).

[Pyridoxal phosphate biosynthesis, erythrose-4P => pyridoxal-P (module M00124, partly present)]
1) D-Erythrose 4-phosphate <=> 4-Phospho-D-erythronate. Reaction R01825. No gene is listed for this step.
2) 4-Phospho-D-erythronate <=> 2-Oxo-3-hydroxy-4-phosphobutanoate. Reaction R04210. No gene is listed for this step.
3) 2-Oxo-3-hydroxy-4-phosphobutanoate <=> O-Phospho-4-hydroxy-L-threonine. O-Phospho-4-hydroxy-L-threonine + 2-Oxoglutarate <=> 2-Oxo-3-hydroxy-4-phosphobutanoate + L-Glutamate (R05085, EC 2.6.1.52). Catalysed by phosphoserine aminotransferase: serC (BBX_1318), serC (BBX_1726).
4) O-Phospho-4-hydroxy-L-threonine => 2-Amino-3-oxo-4-phosphonooxybutyrate. O-Phospho-4-hydroxy-L-threonine + NAD+ <=> 2-Amino-3-oxo-4-phosphonooxybutyrate + NADH + H+ (R05681, EC 1.1.1.262). Catalysed by 4-hydroxythreonine-4-phosphate dehydrogenase: pdxA (BBX_3291).
5) 2-Amino-3-oxo-4-phosphonooxybutyrate => 3-Amino-2-oxopropyl phosphate. 2-Amino-3-oxo-4-phosphonooxybutyrate <=> 3-Amino-2-oxopropyl phosphate + CO2 (R07406, EC 1.1.1.262). Catalysed by 4-hydroxythreonine-4-phosphate dehydrogenase: pdxA.
6) 3-Amino-2-oxopropyl phosphate => Pyridoxine phosphate. 3-Amino-2-oxopropyl phosphate + 1-Deoxy-D-xylulose 5-phosphate <=> Pyridoxine phosphate + Orthophosphate + 2 H2O (R05838, EC 2.6.99.2). Catalysed by pyridoxine 5-phosphate synthase: pdxJ (BBX_1416).
7) Pyridoxine phosphate => Pyridoxal phosphate. Pyridoxine phosphate + Oxygen <=> Hydrogen peroxide + Pyridoxal phosphate (R00278, EC 1.4.3.5). Catalysed by pyridoxamine 5'-phosphate oxidase: pdxH (BBX_3119).

[C1-unit interconversion, prokaryotes (module M00140, partly present)]
1) Tetrahydrofolate => 5,10-Methylenetetrahydrofolate. 5,10-Methylenetetrahydrofolate + Glycine + H2O <=> Tetrahydrofolate + L-Serine (R00945, EC 2.1.2.1). Catalysed by glycine hydroxymethyltransferase: BBX_1086, glyA2 (BBX_5612).
2) 5,10-Methylenetetrahydrofolate <=> 5,10-Methenyltetrahydrofolate. 5,10-Methylenetetrahydrofolate + NADP+ <=> 5,10-Methenyltetrahydrofolate + NADPH (R01220, EC 1.5.1.5). Catalysed by methylenetetrahydrofolate dehydrogenase (NADP+) / methenyltetrahydrofolate cyclohydrolase: BBX_1587.
3) 5,10-Methenyltetrahydrofolate <=> 10-Formyltetrahydrofolate. 5,10-Methenyltetrahydrofolate + H2O <=> 10-Formyltetrahydrofolate + H+ (R01655, EC 3.5.4.9). Catalysed by methylenetetrahydrofolate dehydrogenase (NADP+) / methenyltetrahydrofolate cyclohydrolase: BBX_1587.
4) 10-Formyltetrahydrofolate => Tetrahydrofolate. Reaction R00943. No gene is listed for this step.

[Further reactions]
Demethylmenaquinol => Menaquinol. Demethylmenaquinol + S-Adenosyl-L-methionine <=> Menaquinol + S-Adenosyl-L-homocysteine (R09736, EC 2.1.1.163). Catalysed by demethylmenaquinone methyltransferase / 2-methoxy-6-polyprenyl-1,4-benzoquinol methylase: BBX_3314.
D-Glucose 1-phosphate => UDP-glucose. UTP + D-Glucose 1-phosphate <=> Diphosphate + UDP-glucose (R00289, EC 2.7.7.9). Catalysed by UTP--glucose-1-phosphate uridylyltransferase: galU (BBX_1075), galU (BBX_2456), galU (BBX_4200).
UDP-glucose => UDP-glucuronate. UDP-glucose + H2O + 2 NAD+ <=> UDP-glucuronate + 2 NADH + 2 H+ (R00286, EC 1.1.1.22). Catalysed by UDPglucose 6-dehydrogenase: BBX_1326, BBX_4400.
L-Gulonate => L-Gulono-1,4-lactone. L-Gulono-1,4-lactone + H2O <=> L-Gulonate (R02933, EC 3.1.1.17). Catalysed by gluconolactonase: BBX_5036.
Thiamin monophosphate => Thiamine. Thiamin monophosphate + H2O <=> Thiamine + Orthophosphate (R02135, EC 3.1.3.1). Catalysed by alkaline phosphatase: BBX_11, BBX_12.
3-Aminopropanal => beta-Alanine. 3-Aminopropanal + NAD+ + H2O <=> beta-Alanine + NADH + H+ (R00904, EC 1.2.1.3). Catalysed by aldehyde dehydrogenase (NAD+): BBX_2034, BBX_2960.
8-Amino-7-(carboxyamino)nonanoate => Dethiobiotin. 8-Amino-7-(carboxyamino)nonanoate + ATP <=> Dethiobiotin + ADP + Orthophosphate (R12934, EC 6.3.3.3). Catalysed by dethiobiotin synthetase: bioD.
Chorismate => 4-Amino-4-deoxychorismate. Chorismate + L-Glutamine <=> 4-Amino-4-deoxychorismate + L-Glutamate (R01716, EC 2.6.1.85). Catalysed by para-aminobenzoate synthetase / 4-amino-4-deoxychorismate lyase: pabB (BBX_1019).
4-Amino-4-deoxychorismate => 4-Aminobenzoate. 4-Amino-4-deoxychorismate <=> 4-Aminobenzoate + Pyruvate (R05553, EC 4.1.3.38). Catalysed by para-aminobenzoate synthetase / 4-amino-4-deoxychorismate lyase: pabB.
Phylloquinone => Phylloquinol. Phylloquinone + NADH + H+ <=> Phylloquinol + NAD+ (R03816, EC 1.6.5.2). Catalysed by NAD(P)H dehydrogenase (quinone): BBX_5249; NAD(P)H dehydrogenase (quinone): wrbA (BBX_2441), BBX_533.
Heme => Heme O. Heme + H2O + trans,trans-Farnesyl diphosphate <=> Heme O + Diphosphate (R07411, EC 2.5.1.141). Catalysed by heme o synthase: cyoE (BBX_3468).
Heme O => Heme A. Heme O + H2O + 2 Acceptor <=> Heme A + 2 Reduced acceptor (R07412, EC 1.17.99.9). Catalysed by heme a synthase: BBX_3469.
GTP => 7,8-Dihydroneopterin 3'-triphosphate. GTP + H2O <=> 7,8-Dihydroneopterin 3'-triphosphate + Formate (R00424, EC 3.5.4.16). Catalysed by GTP cyclohydrolase IA: BBX_3702, BBX_3987, folE; GTP cyclohydrolase IB: BBX_4052, folE2.
7,8-Dihydroneopterin 3'-triphosphate => 6-Pyruvoyltetrahydropterin. 7,8-Dihydroneopterin 3'-triphosphate <=> 6-Pyruvoyltetrahydropterin + Triphosphate (R04286, EC 4.2.3.12). Catalysed by 6-pyruvoyltetrahydropterin/6-carboxytetrahydropterin synthase: queD (BBX_204), BBX_4048.
4-Methyl-5-(2-phosphooxyethyl)thiazole + 4-Amino-5-hydroxymethyl-2-methylpyrimidine diphosphate => Thiamin monophosphate. 4-Amino-5-hydroxymethyl-2-methylpyrimidine diphosphate + 4-Methyl-5-(2-phosphooxyethyl)thiazole <=> Diphosphate + Thiamin monophosphate (R03223, EC 2.5.1.3). Catalysed by thiamine-phosphate pyrophosphorylase: thiE.
Menaquinone => Menaquinol. Menaquinone + H+ + NADH <=> Menaquinol + NAD+ (R02964, EC 1.6.5.2). Catalysed by NAD(P)H dehydrogenase (quinone): BBX_5249; NAD(P)H dehydrogenase (quinone): wrbA, BBX_533.
NAD+ => NADP+. ATP + NAD+ <=> ADP + NADP+ (R00104, EC 2.7.1.23). Catalysed by NAD+ kinase: BBX_1011.
Dihydrofolate <=> Folate. Dihydrofolate + NAD+ <=> Folate + NADH + H+ (R02235, EC 1.5.1.3). Catalysed by dihydrofolate reductase: BBX_1361.
Folate => Tetrahydrofolate. Tetrahydrofolate + 2 NAD+ <=> Folate + 2 NADH + 2 H+ (R00937, EC 1.5.1.3). Catalysed by dihydrofolate reductase: BBX_1361.
Tetrahydrofolate <=> THF-L-glutamate. ATP + Tetrahydrofolate + L-Glutamate <=> ADP + Orthophosphate + THF-L-glutamate (R00942, EC 6.3.2.17). Catalysed by dihydrofolate synthase / folylpolyglutamate synthase: folC.
Folate => Tetrahydrofolate. Tetrahydrofolate + 2 NADP+ <=> Folate + 2 NADPH + 2 H+ (R00940, EC 1.5.1.3). Catalysed by dihydrofolate reductase: BBX_1361.
Dihydrofolate <=> Folate. Dihydrofolate + NADP+ <=> Folate + NADPH + H+ (R02236, EC 1.5.1.3). Catalysed by dihydrofolate reductase: BBX_1361.
4-Amino-5-hydroxymethyl-2-methylpyrimidine => 4-Amino-2-methyl-5-(phosphooxymethyl)pyrimidine. ATP + 4-Amino-5-hydroxymethyl-2-methylpyrimidine <=> ADP + 4-Amino-2-methyl-5-(phosphooxymethyl)pyrimidine (R03471, EC 2.7.1.49). Catalysed by hydroxymethylpyrimidine/phosphomethylpyrimidine kinase: BBX_1149, thiD.
5-(2-Hydroxyethyl)-4-methylthiazole => 4-Methyl-5-(2-phosphooxyethyl)thiazole. ATP + 5-(2-Hydroxyethyl)-4-methylthiazole <=> ADP + 4-Methyl-5-(2-phosphooxyethyl)thiazole (R04448, EC 2.7.1.50). Catalysed by hydroxyethylthiazole kinase: BBX_3587.
Enzyme N6-(dihydrolipoyl)lysine <=> Enzyme N6-(lipoyl)lysine. Enzyme N6-(dihydrolipoyl)lysine + NAD+ <=> Enzyme N6-(lipoyl)lysine + NADH + H+ (R07618, EC 1.8.1.4). Catalysed by dihydrolipoyl dehydrogenase: lpdA (BBX_1592), lpdA (BBX_2379), lpdA (BBX_4913).
Pyridoxal <=> Pyridoxal phosphate. ATP + Pyridoxal <=> ADP + Pyridoxal phosphate (R00174, EC 2.7.1.35). Catalysed by pyridoxine kinase: BBX_1488.
L-Methionine => S-Adenosyl-L-methionine. Orthophosphate + Diphosphate + S-Adenosyl-L-methionine <=> ATP + L-Methionine + H2O (R00177, EC 2.5.1.6). Catalysed by S-adenosylmethionine synthetase: metK (BBX_169).
Nicotinamide => Nicotinate. Nicotinamide + H2O <=> Nicotinate + Ammonia (R01268, EC 3.5.1.19). Catalysed by nicotinamidase/pyrazinamidase: BBX_1905.
Nicotinate => Nicotinate D-ribonucleotide. Nicotinate D-ribonucleotide + Diphosphate + ADP + Orthophosphate <=> Nicotinate + 5-Phospho-alpha-D-ribose 1-diphosphate + ATP + H2O + H+ (R01724, EC 6.3.4.21). Catalysed by nicotinate phosphoribosyltransferase: pncB (BBX_1380), BBX_3233.
Cob(I)alamin => Cobamide coenzyme. ATP + Cob(I)alamin <=> Triphosphate + Cobamide coenzyme (R01492, EC 2.5.1.17). Catalysed by cob(I)alamin adenosyltransferase: BBX_1002; cob(I)alamin adenosyltransferase: cobO.
Biopterin => Tetrahydrobiopterin. Tetrahydrobiopterin + 2 NADP+ <=> Biopterin + 2 NADPH + 2 H+ (R01812, EC 1.5.1.33). Catalysed by pteridine reductase: BBX_5040.
Pyridoxine <=> Pyridoxine phosphate. ATP + Pyridoxine <=> ADP + Pyridoxine phosphate (R01909, EC 2.7.1.35). Catalysed by pyridoxine kinase: BBX_1488.
3-(4-Hydroxyphenyl)pyruvate => Homogentisate. 3-(4-Hydroxyphenyl)pyruvate + Oxygen <=> Homogentisate + CO2 (R02521, EC 1.13.11.27). Catalysed by 4-hydroxyphenylpyruvate dioxygenase: hppD (BBX_539).
L-Cysteine => [Enzyme]-S-sulfanylcysteine. [Enzyme]-cysteine + L-Cysteine <=> [Enzyme]-S-sulfanylcysteine + L-Alanine (R07460, EC 2.8.1.7). Catalysed by cysteine desulfurase: iscS (BBX_1601), BBX_4752.
Reduced FMN => Dimethylbenzimidazole. Reduced FMN + Oxygen <=> Dimethylbenzimidazole + D-Erythrose 4-phosphate + H2O (R09083, EC 1.13.11.79). Catalysed by 5,6-dimethylbenzimidazole synthase: bluB (BBX_1109).
Biopterin => 7,8-Dihydrobiopterin. 7,8-Dihydrobiopterin + NADP+ <=> Biopterin + NADPH + H+ (R12644, EC 1.5.1.33). Catalysed by pteridine reductase: BBX_5040.
7,8-Dihydrobiopterin => Tetrahydrobiopterin. Tetrahydrobiopterin + NADP+ <=> 7,8-Dihydrobiopterin + NADPH + H+ (R11765, EC 1.5.1.3, 1.5.1.33). Catalysed by dihydrofolate reductase: BBX_1361; pteridine reductase: BBX_5040.
THF-polyglutamate <=> THF-polyglutamate. ATP + THF-polyglutamate(n) + L-Glutamate <=> ADP + Orthophosphate + THF-polyglutamate(n+1) (R04241, EC 6.3.2.17). Catalysed by dihydrofolate synthase / folylpolyglutamate synthase: folC.

[Other genes on the map]
BBX_1531: SCP-2 sterol transfer family protein [K24843]

[Modules complete in this genome]
Tetrahydrofolate biosynthesis, GTP => THF (M00126)
Adenine ribonucleotide biosynthesis, IMP => ADP,ATP (M00049)
Pyrimidine ribonucleotide biosynthesis, UMP => UDP/UTP,CDP/CTP (M00052)
NAD biosynthesis, aspartate => quinolinate => NAD (M00115)
Ubiquinone biosynthesis, prokaryotes, chorismate (+ polyprenyl-PP) => ubiquinol (M00117)
Glutathione biosynthesis, glutamate => glutathione (M00118)
Pantothenate biosynthesis, valine/L-aspartate => pantothenate (M00119)
Coenzyme A biosynthesis, pantothenate => CoA (M00120)
Heme biosynthesis, plants and bacteria, glutamate => heme (M00121)
Cobalamin biosynthesis, cobyrinate a,c-diamide => cobalamin (M00122)
Biotin biosynthesis, pimeloyl-ACP/CoA => biotin (M00123)
Lipoic acid biosynthesis, plants and bacteria, octanoyl-ACP => dihydrolipoyl-E2/H (M00881)
Molybdenum cofactor biosynthesis, GTP => molybdenum cofactor (M00880)
Ubiquinone biosynthesis, O2-independent, prokaryotes, chorismate (+ polyprenyl-PP) => ubiquinol (M00989)
